A KEGG organism pathway
Organism: Synechococcus sp. SynAce01 (Prokaryotes > Bacteria > Cyanobacteriota > Synechococcus)
The steps and any description are KEGG's general ones. This genome's genes are matched to them by orthology.

Genes
- BM449_10395: allophycocyanin [K02092]
- BM449_00715: allophycocyanin subunit beta [K02093]
- BM449_10400: allophycocyanin subunit beta [K02093]
- BM449_10405: photosystem I reaction center subunit XII [K02094]
- BM449_00720: allophycocyanin [K02095]
- BM449_12810: allophycocyanin [K02095]
- BM449_10865: allophycocyanin subunit beta [K02097]
- BM449_08890: phycocyanin subunit alpha [K02284]
- BM449_08895: phycocyanin subunit beta [K02285]
- BM449_12290: phycocyanin subunit beta [K02285]
- BM449_08885: glycosyl transferase family 2 [K02288; EC 4.4.1.32]
- BM449_08880: hypothetical protein [K02289; EC 4.4.1.32]
- BM449_08995: phycobilisome Linker polypeptide [K02290]
- BM449_09405: phycobilisome rod-core linker polypeptide CpcG [K02290]
- BM449_08920: bleomycin hydrolase [K05376]
- BM449_08960: bleomycin hydrolase [K05376]
- BM449_08925: bleomycin hydrolase [K05377]
- BM449_08965: bleomycin hydrolase [K05377]
- BM449_08915: photosystem I reaction center subunit XII [K05378]
- BM449_08905: hypothetical protein [K05380]
- BM449_08900: hypothetical protein [K05381]
- BM449_08935: hypothetical protein [K05385]
- BM449_08955: hypothetical protein [K05386]

This pathway is Photosynthesis - antenna proteins - Synechococcus sp. SynAce01.
KEGG pathway syny00196
Class: Metabolism > Energy metabolism

The chlorophyll-binding subunits of photosystems I and II are internal antenna light-harvesting proteins of oxygenic photosynthesis. The antenna proteins that exist in phycobilisomes in cyanobacteria and light-harvesting chlorophyll protein complexes in green plants act as peripheral antenna systems, enabling more efficient absorption of light energy.
